One subsystem of 566551.12 (emmamglass/ProbioticsAndWomensHealth), a genome-scale metabolic model of Cedecea davisae DSM 4568: 15 reactions and 26 genes.
The model file names no subsystems; reactions are grouped by the subsystem or pathway that their identifiers have in BiGG, VMH, KEGG or MetaCyc, so a group may be only a fragment of its pathway.
Gene identifiers with a prefix, such as cnt:JT31_15910, appear to be sequence matches in KEGG and can belong to other species.

reaction | equation | compartment | EC | gene rule | PMID
Acetolactate Synthase | 2 Pyruvate + H+ -> ALCTT + CO2 | cytosol | 2.2.1.6 | cnt:JT31_15910 or eok:G2583_0082 or kmi:VW41_03435 or rub:GBA63_11955 or cen:LH86_10495 or kmi:VW41_18035 or kmi:VW41_18040 or cen:LH86_10490 or clap:NCTC11466_02428 | -
2,3-Dihydroxy-3-Methylbutanoate:Nadp+ Oxidoreductase (Isomerizing) | NADPH + H+ + ALCTT <-> NADP + 2,3-Dihydroxy-isovalerate | cytosol | 1.1.1.86 | clap:NCTC11466_04451 | -
2,3-Dihydroxy-3-methylbutanoate hydro-lyase | 2,3-Dihydroxy-isovalerate -> H2O + 3-Methyl-2-oxobutanoate | cytosol | 4.2.1.9 | cnt:JT31_11760 | -
3-CH3-2-OXOBUTANOATE-OH-CH3-XFER-RXN | H2O + 3-Methyl-2-oxobutanoate + 5-10-Methylenetetrahydrofolate <-> 2-Dehydropantoate + Tetrahydrofolate | cytosol | 2.1.2.11 | cnt:JT31_08580 | -
(R)-Pantoate:NADP+ 2-oxidoreductase | Pantoate + NADP <-> NADPH + H+ + 2-Dehydropantoate | cytosol | 1.1.1.169 | cem:LH23_10205 or sdz:Asd1617_00381 | -
ATP:pantothenate 4'-phosphotransferase | Pantetheine + ATP <-> Phosphopantetheine + ADP + H+ | cytosol | 2.7.1.33, 2.7.1.34 | clap:NCTC11466_04370 | -
[Acyl-carrier-protein] 4'-pantetheine-phosphohydrolase | H2O + ACP <-> apo-ACP + 2 H+ + Phosphopantetheine | cytosol | 3.1.4.14 | kmi:VW41_04700 | -
Pantetheine-Phosphate Adenylyltransferase | ATP + Phosphopantetheine -> PPi + Dephospho-CoA | cytosol | 2.7.7.3 | cem:LH23_05565 | -
Dephospho-Coa Kinase | ATP + Dephospho-CoA -> ADP + CoA + H+ | cytosol | 2.7.1.24 | cnt:JT31_08725 or apag:EIA51_08545 | -
Dephospho-CoA nucleotidohydrolase | H2O + Dephospho-CoA <-> AMP + 2 H+ + Phosphopantetheine | cytosol | 3.6.1.9 | clap:NCTC11466_00723 | -
CoA:apo-[acyl-carrier-protein] pantetheinephosphotransferase | CoA + apo-ACP <-> Adenosine 3-5-bisphosphate + ACP | cytosol | 2.7.8.-, 2.7.8.7 | cnt:JT31_17440 or ahg:AHOG_18560 or orb:IPMB12_02670 or clap:NCTC11466_02872 or nci:NCTC10296_00707 | -
ATP:pantothenate 4'-phosphotransferase | PAN + ATP <-> ADP + H+ + 4-phosphopantothenate | cytosol | 2.7.1.33 | clap:NCTC11466_04370 | -
(R)-4'-Phosphopantothenate:L-Cysteine Ligase | 4-phosphopantothenate + CTP + L-Cysteine -> CMP + PPi + 2 H+ + (R)-4'-Phosphopantothenoyl-L-cysteine | cytosol | 6.3.2.5 | kmi:VW41_00180 | -
N-[(R)-4'-Phosphopantothenoyl]-L-cysteine carboxy-lyase | (R)-4'-Phosphopantothenoyl-L-cysteine + H+ -> Phosphopantetheine + CO2 | cytosol | 4.1.1.36 | kmi:VW41_00180 | -
ATP:pantothenate 4'-phosphotransferase | N-Pantothenoylcysteine + ATP <-> ADP + H+ + (R)-4'-Phosphopantothenoyl-L-cysteine | cytosol | 2.7.1.33 | clap:NCTC11466_04370 | -

Subsystem: Pantothenate and CoA biosynthesis